Glycerolipid metabolism in Homo sapiens
Subsystem of blankName (saracardoso/Metabolic_Models), a genome-scale metabolic model of Homo sapiens. It holds 74 reactions and 66 genes.

1. MAR00453, EC 1.1.1.1, 1.1.1.2, 1.1.1.21, 1.1.1.72
   glyceraldehyde + H+ + NADPH <-> glycerol + NADP+  (cytosol)
   Genes: AKR1B1 or AKR1A1 or ADH6 or ADH1A or ADH7 or ADH1B or ADH5 or AKR1B10 or ADH4 or ADH1C
   Evidence: PMID 11716357, 6753936, 6815419, 8916913, 9693960

2. MAR00456, EC 1.2.1.3
   glyceraldehyde + H2O + NAD+ -> glycerate + 2 H+ + NADH  (cytosol)
   Genes: ALDH3A2 or ALDH2 or ALDH1B1 or ALDH9A1 or ALDH7A1
   Evidence: PMID 12705826, 170276, 6189823, 6285247, 8155713 Closed in the default model.

3. MAR00458, EC 1.1.1.1, 1.1.1.2, 1.1.1.21, 1.1.1.72
   glycerol + NADP+ -> glyceraldehyde + H+ + NADPH  (mitochondria)
   Genes: AKR1B1 or AKR1A1 or ADH6 or ADH1A or ADH7 or ADH1B or ADH5 or AKR1B10 or ADH4 or ADH1C
   Evidence: PMID 11716357, 6753936, 6815419, 8916913, 9693960

4. MAR00459, EC 1.2.1.3
   glyceraldehyde + H2O + NAD+ -> glycerate + 2 H+ + NADH  (mitochondria)
   Genes: ALDH3A2 or ALDH2 or ALDH1B1 or ALDH9A1 or ALDH7A1
   Evidence: PMID 12705826, 170276, 6189823, 6285247, 8155713

5. MAR00486, EC 2.3.1.15
   lauroyl-CoA + sn-glycerol-3-phosphate -> 1-acylglycerol-3P-laur + CoA  (cytosol)
   Genes: GPAM or GPAT3 or GPAT4 or GPAT2
   Evidence: PMID 12573444, 17170135, 17389595

6. MAR00487, EC 2.3.1.15
   sn-glycerol-3-phosphate + tridecanoyl-CoA -> 1-acylglycerol-3P-tridec + CoA  (cytosol)
   Genes: GPAM or GPAT3 or GPAT4 or GPAT2
   Evidence: PMID 12573444, 17170135, 17389595

7. MAR00488, EC 2.3.1.15
   myristoyl-CoA + sn-glycerol-3-phosphate -> 1-acylglycerol-3P-myrist + CoA  (cytosol)
   Genes: GPAM or GPAT3 or GPAT4 or GPAT2
   Evidence: PMID 12573444, 17170135, 17389595

8. MAR00489, EC 2.3.1.15
   (9E)-tetradecenoyl-CoA + sn-glycerol-3-phosphate -> 1-acylglycerol-3P-9-tetrade + CoA  (cytosol)
   Genes: GPAM or GPAT3 or GPAT4 or GPAT2
   Evidence: PMID 12573444, 17170135, 17389595

9. MAR00490, EC 2.3.1.15
   (7Z)-tetradecenoyl-CoA + sn-glycerol-3-phosphate -> 1-acylglycerol-3P-7-tetrade + CoA  (cytosol)
   Genes: GPAM or GPAT3 or GPAT4 or GPAT2
   Evidence: PMID 12573444, 17170135, 17389595

10. MAR00491, EC 2.3.1.15
   5-tetradecenoyl-CoA + sn-glycerol-3-phosphate -> 1-acylglycerol-3P-5-tetrade + CoA  (cytosol)
   Genes: GPAM or GPAT3 or GPAT4 or GPAT2
   Evidence: PMID 12573444, 17170135, 17389595

11. MAR00492, EC 2.3.1.15
   pentadecanoyl-CoA + sn-glycerol-3-phosphate -> 1-acylglycerol-3P-pentade + CoA  (cytosol)
   Genes: GPAM or GPAT3 or GPAT4 or GPAT2
   Evidence: PMID 12573444, 17170135, 17389595

12. MAR00493, EC 2.3.1.15
   palmitoyl-CoA + sn-glycerol-3-phosphate -> 1-acylglycerol-3P-palm + CoA  (cytosol)
   Genes: GPAM or GPAT3 or GPAT4 or GPAT2
   Evidence: PMID 12573444, 17170135, 17389595

13. MAR00494, EC 2.3.1.15
   palmitoleoyl-CoA + sn-glycerol-3-phosphate -> 1-acylglycerol-3P-palmn + CoA  (cytosol)
   Genes: GPAM or GPAT3 or GPAT4 or GPAT2
   Evidence: PMID 12573444, 17170135, 17389595 Closed in the default model.

14. MAR00495, EC 2.3.1.15
   7-hexadecenoyl-CoA + sn-glycerol-3-phosphate -> 1-acylglycerol-3P-7-hexade + CoA  (cytosol)
   Genes: GPAM or GPAT3 or GPAT4 or GPAT2
   Evidence: PMID 12573444, 17170135, 17389595

15. MAR00496, EC 2.3.1.15
   heptadecanoyl-CoA + sn-glycerol-3-phosphate -> 1-acylglycerol-3P-heptade + CoA  (cytosol)
   Genes: GPAM or GPAT3 or GPAT4 or GPAT2
   Evidence: PMID 12573444, 17170135, 17389595

16. MAR00497, EC 2.3.1.15
   (10Z)-heptadecenoyl-CoA + sn-glycerol-3-phosphate -> 1-acylglycerol-3P-10-heptade + CoA  (cytosol)
   Genes: GPAM or GPAT3 or GPAT4 or GPAT2
   Evidence: PMID 12573444, 17170135, 17389595

17. MAR00498, EC 2.3.1.15
   9-heptadecenoyl-CoA + sn-glycerol-3-phosphate -> 1-acylglycerol-3P-9-heptade + CoA  (cytosol)
   Genes: GPAM or GPAT3 or GPAT4 or GPAT2
   Evidence: PMID 12573444, 17170135, 17389595

18. MAR00499, EC 2.3.1.15
   sn-glycerol-3-phosphate + stearoyl-CoA -> 1-acylglycerol-3P-stea + CoA  (cytosol)
   Genes: GPAM or GPAT3 or GPAT4 or GPAT2
   Evidence: PMID 12573444, 17170135, 17389595

19. MAR00500, EC 2.3.1.15
   (13Z)-octadecenoyl-CoA + sn-glycerol-3-phosphate -> 1-acylglycerol-3P-13-octade + CoA  (cytosol)
   Genes: GPAM or GPAT3 or GPAT4 or GPAT2
   Evidence: PMID 12573444, 17170135, 17389595

20. MAR00501, EC 2.3.1.15
   cis-vaccenoyl-CoA + sn-glycerol-3-phosphate -> 1-acylglycerol-3P-cis-vac + CoA  (cytosol)
   Genes: GPAM or GPAT3 or GPAT4 or GPAT2
   Evidence: PMID 12573444, 17170135, 17389595

21. MAR00502, EC 2.3.1.15
   oleoyl-CoA + sn-glycerol-3-phosphate -> 1-acylglycerol-3P-ol + CoA  (cytosol)
   Genes: GPAM or GPAT3 or GPAT4 or GPAT2
   Evidence: PMID 12573444, 17170135, 17389595

22. MAR00503, EC 2.3.1.15
   (9E)-octadecenoyl-CoA + sn-glycerol-3-phosphate -> 1-acylglycerol-3P-9-octade + CoA  (cytosol)
   Genes: GPAM or GPAT3 or GPAT4 or GPAT2
   Evidence: PMID 12573444, 17170135, 17389595

23. MAR00504, EC 2.3.1.15
   (7Z)-octadecenoyl-CoA + sn-glycerol-3-phosphate -> 1-acylglycerol-3P-7-octade + CoA  (cytosol)
   Genes: GPAM or GPAT3 or GPAT4 or GPAT2
   Evidence: PMID 12573444, 17170135, 17389595

24. MAR00505, EC 2.3.1.15
   (6Z,9Z)-octadecadienoyl-CoA + sn-glycerol-3-phosphate -> 1-acylglycerol-3P-6,9-octa + CoA  (cytosol)
   Genes: GPAM or GPAT3 or GPAT4 or GPAT2
   Evidence: PMID 12573444, 17170135, 17389595

25. MAR00506, EC 2.3.1.15
   nonadecanoyl-CoA + sn-glycerol-3-phosphate -> 1-acylglycerol-3P-nanode + CoA  (cytosol)
   Genes: GPAM or GPAT3 or GPAT4 or GPAT2

26. MAR00507, EC 2.3.1.15
   eicosanoyl-CoA + sn-glycerol-3-phosphate -> 1-acylglycerol-3P-eico + CoA  (cytosol)
   Genes: GPAM or GPAT3 or GPAT4 or GPAT2
   Evidence: PMID 12573444, 17170135, 17389595

27. MAR00508, EC 2.3.1.15
   (13Z)-eicosenoyl-CoA + sn-glycerol-3-phosphate -> 1-acylglycerol-3P-13-eicose + CoA  (cytosol)
   Genes: GPAM or GPAT3 or GPAT4 or GPAT2
   Evidence: PMID 12573444, 17170135, 17389595

28. MAR00509, EC 2.3.1.15
   (11Z)-eicosenoyl-CoA + sn-glycerol-3-phosphate -> 1-acylglycerol-3P-11-eico + CoA  (cytosol)
   Genes: GPAM or GPAT3 or GPAT4 or GPAT2
   Evidence: PMID 12573444, 17170135, 17389595

29. MAR00510, EC 2.3.1.15
   9-eicosenoyl-CoA + sn-glycerol-3-phosphate -> 1-acylglycerol-3P-9-eicose + CoA  (cytosol)
   Genes: GPAM or GPAT3 or GPAT4 or GPAT2
   Evidence: PMID 12573444, 17170135, 17389595

30. MAR00511, EC 2.3.1.15
   (8Z,11Z)-eicosadienoyl-CoA + sn-glycerol-3-phosphate -> 1-acylglycerol-3P-8,11-eico + CoA  (cytosol)
   Genes: GPAM or GPAT3 or GPAT4 or GPAT2
   Evidence: PMID 12573444, 17170135, 17389595

31. MAR00512, EC 2.3.1.15
   (5Z,8Z,11Z)-eicosatrienoyl-CoA + sn-glycerol-3-phosphate -> 1-acylglycerol-3P-5,8,11-eico + CoA  (cytosol)
   Genes: GPAM or GPAT3 or GPAT4 or GPAT2
   Evidence: PMID 12573444, 17170135, 17389595

32. MAR00513, EC 2.3.1.15
   heneicosanoyl-CoA + sn-glycerol-3-phosphate -> 1-acylglycerol-3P-heneico + CoA  (cytosol)
   Genes: GPAM or GPAT3 or GPAT4 or GPAT2

33. MAR00514, EC 2.3.1.15
   docosanoyl-CoA + sn-glycerol-3-phosphate -> 1-acylglycerol-3P-docosa + CoA  (cytosol)
   Genes: GPAM or GPAT3 or GPAT4 or GPAT2
   Evidence: PMID 12573444, 17170135, 17389595

34. MAR00515, EC 2.3.1.15
   (13Z)-docosenoyl-CoA + sn-glycerol-3-phosphate -> 1-acylglycerol-3P-13-docose + CoA  (cytosol)
   Genes: GPAM or GPAT3 or GPAT4 or GPAT2
   Evidence: PMID 12573444, 17170135, 17389595

35. MAR00516, EC 2.3.1.15
   (11Z)-docosenoyl-CoA + sn-glycerol-3-phosphate -> 1-acylglycerol-3P-11-docose + CoA  (cytosol)
   Genes: GPAM or GPAT3 or GPAT4 or GPAT2
   Evidence: PMID 12573444, 17170135, 17389595

36. MAR00517, EC 2.3.1.15
   sn-glycerol-3-phosphate + tricosanoyl-CoA -> 1-acylglycerol-3P-trico + CoA  (cytosol)
   Genes: GPAM or GPAT3 or GPAT4 or GPAT2
   Evidence: PMID 12573444, 17170135, 17389595

37. MAR00518, EC 2.3.1.15
   sn-glycerol-3-phosphate + tetracosanoyl-CoA -> 1-acylglycerol-3P-tetraco + CoA  (cytosol)
   Genes: GPAM or GPAT3 or GPAT4 or GPAT2
   Evidence: PMID 12573444, 17170135, 17389595

38. MAR00519, EC 2.3.1.15
   (15Z)-tetracosenoyl-CoA + sn-glycerol-3-phosphate -> 1-acylglycerol-3P-15-tetra + CoA  (cytosol)
   Genes: GPAM or GPAT3 or GPAT4 or GPAT2
   Evidence: PMID 12573444, 17170135, 17389595

39. MAR00520, EC 2.3.1.15
   hexacosanoyl-CoA + sn-glycerol-3-phosphate -> 1-acylglycerol-3P-hexacosa + CoA  (cytosol)
   Genes: GPAM or GPAT3 or GPAT4 or GPAT2
   Evidence: PMID 12573444, 17170135, 17389595

40. MAR00521, EC 2.3.1.15
   hexacosenoyl-CoA + sn-glycerol-3-phosphate -> 1-acylglycerol-3P-hexecose + CoA  (cytosol)
   Genes: GPAM or GPAT3 or GPAT4 or GPAT2
   Evidence: PMID 12573444, 17170135, 17389595

41. MAR00522, EC 2.3.1.15
   linolenoyl-CoA + sn-glycerol-3-phosphate -> 1-acylglycerol-3P-linolen + CoA  (cytosol)
   Genes: GPAM or GPAT3 or GPAT4 or GPAT2
   Evidence: PMID 12573444, 17170135, 17389595

42. MAR00523, EC 2.3.1.15
   (6Z,9Z,12Z,15Z)-octadecatetraenoyl-CoA + sn-glycerol-3-phosphate -> 1-acylglycerol-3P-6,9,12,15-octa + CoA  (cytosol)
   Genes: GPAM or GPAT3 or GPAT4 or GPAT2
   Evidence: PMID 12573444, 17170135, 17389595

43. MAR00524, EC 2.3.1.15
   (8Z,11Z,14Z,17Z)-eicosatetraenoyl-CoA + sn-glycerol-3-phosphate -> 1-acylglycerol-3P-8,11,14,17-eico + CoA  (cytosol)
   Genes: GPAM or GPAT3 or GPAT4 or GPAT2
   Evidence: PMID 12573444, 17170135, 17389595

44. MAR00525, EC 2.3.1.15
   (5Z,8Z,11Z,14Z,17Z)-eicosapentaenoyl-CoA + sn-glycerol-3-phosphate -> 1-acylglycerol-3P-5,8,11,14,17-eico + CoA  (cytosol)
   Genes: GPAM or GPAT3 or GPAT4 or GPAT2
   Evidence: PMID 12573444, 17170135, 17389595

45. MAR00526, EC 2.3.1.15
   (7Z,10Z,13Z,16Z,19Z)-docosapentaenoyl-CoA + sn-glycerol-3-phosphate -> 1-acylglycerol-3P-7,10,13,16,19-docosa + CoA  (cytosol)
   Genes: GPAM or GPAT3 or GPAT4 or GPAT2
   Evidence: PMID 12573444, 17170135, 17389595

46. MAR00527, EC 2.3.1.15
   (9Z,12Z,15Z,18Z,21Z)-tetracosapentaenoyl-CoA + sn-glycerol-3-phosphate -> 1-acylglycerol-3P-9,12,15,18,21-tetra + CoA  (cytosol)
   Genes: GPAM or GPAT3 or GPAT4 or GPAT2
   Evidence: PMID 12573444, 17170135, 17389595

47. MAR00528, EC 2.3.1.15
   (6Z,9Z,12Z,15Z,18Z,21Z)-tetracosahexaenoyl-CoA + sn-glycerol-3-phosphate -> 1-acylglycerol-3P-6,9,12,15,18,21-tetra + CoA  (cytosol)
   Genes: GPAM or GPAT3 or GPAT4 or GPAT2
   Evidence: PMID 12573444, 17170135, 17389595

48. MAR00529, EC 2.3.1.15
   (4Z,7Z,10Z,13Z,16Z,19Z)-docosahexaenoyl-CoA + sn-glycerol-3-phosphate -> 1-acylglycerol-3P-4,7,10,13,16,19-doco + CoA  (cytosol)
   Genes: GPAM or GPAT3 or GPAT4 or GPAT2
   Evidence: PMID 12573444, 17170135, 17389595

49. MAR00530, EC 2.3.1.15
   (11Z,14Z,17Z)-eicosatrienoyl-CoA + sn-glycerol-3-phosphate -> 1-acylglycerol-3P-11,14,17-eico + CoA  (cytosol)
   Genes: GPAM or GPAT3 or GPAT4 or GPAT2
   Evidence: PMID 12573444, 17170135, 17389595

50. MAR00531, EC 2.3.1.15
   13,16,19-docosatrienoyl-CoA + sn-glycerol-3-phosphate -> 1-acylglycerol-3P-13,16,19-doco + CoA  (cytosol)
   Genes: GPAM or GPAT3 or GPAT4 or GPAT2
   Evidence: PMID 12573444, 17170135, 17389595

51. MAR00532, EC 2.3.1.15
   10,13,16,19-docosatetraenoyl-CoA + sn-glycerol-3-phosphate -> 1-acylglycerol-3P-10,13,16,19-doco + CoA  (cytosol)
   Genes: GPAM or GPAT3 or GPAT4 or GPAT2
   Evidence: PMID 12573444, 17170135, 17389595

52. MAR00533, EC 2.3.1.15
   12,15,18,21-tetracosatetraenoyl-CoA + sn-glycerol-3-phosphate -> 1-acylglycerol-3P-12,15,18,21-tetra + CoA  (cytosol)
   Genes: GPAM or GPAT3 or GPAT4 or GPAT2
   Evidence: PMID 12573444, 17170135, 17389595

53. MAR00534, EC 2.3.1.15
   linoleoyl-CoA + sn-glycerol-3-phosphate -> 1-acylglycerol-3P-lin + CoA  (cytosol)
   Genes: GPAM or GPAT3 or GPAT4 or GPAT2
   Evidence: PMID 12573444, 17170135, 17389595

54. MAR00535, EC 2.3.1.15
   gamma-linolenoyl-CoA + sn-glycerol-3-phosphate -> 1-acylglycerol-3P-gamma-lin + CoA  (cytosol)
   Genes: GPAM or GPAT3 or GPAT4 or GPAT2
   Evidence: PMID 12573444, 17170135, 17389595

55. MAR00536, EC 2.3.1.15
   dihomo-gamma-linolenoyl-CoA + sn-glycerol-3-phosphate -> 1-acylglycerol-3P-dihomo-gamma + CoA  (cytosol)
   Genes: GPAM or GPAT3 or GPAT4 or GPAT2
   Evidence: PMID 12573444, 17170135, 17389595

56. MAR00537, EC 2.3.1.15
   arachidonyl-CoA + sn-glycerol-3-phosphate -> 1-acylglycerol-3P-arach + CoA  (cytosol)
   Genes: GPAM or GPAT3 or GPAT4 or GPAT2
   Evidence: PMID 12573444, 17170135, 17389595

57. MAR00538, EC 2.3.1.15
   (7Z,10Z,13Z,16Z)-docosatetraenoyl-CoA + sn-glycerol-3-phosphate -> 1-acylglycerol-3P-7,10,13,16-docosa + CoA  (cytosol)
   Genes: GPAM or GPAT3 or GPAT4 or GPAT2
   Evidence: PMID 12573444, 17170135, 17389595

58. MAR00539, EC 2.3.1.15
   (9Z,12Z,15Z,18Z)-tetracosatetraenoyl-CoA + sn-glycerol-3-phosphate -> 1-acylglycerol-3P-9,12,15,18-tetraco + CoA  (cytosol)
   Genes: GPAM or GPAT3 or GPAT4 or GPAT2
   Evidence: PMID 12573444, 17170135, 17389595

59. MAR00540, EC 2.3.1.15
   (6Z,9Z,12Z,15Z,18Z)-tetracosapentaenoyl-CoA + sn-glycerol-3-phosphate -> 1-acylglycerol-3P-6,9,12,15,18-tetraco + CoA  (cytosol)
   Genes: GPAM or GPAT3 or GPAT4 or GPAT2
   Evidence: PMID 12573444, 17170135, 17389595

60. MAR00541, EC 2.3.1.15
   (4Z,7Z,10Z,13Z,16Z)-docosapentaenoyl-CoA + sn-glycerol-3-phosphate -> 1-acylglycerol-3P-4,7,10,13,16-docosa + CoA  (cytosol)
   Genes: GPAM or GPAT3 or GPAT4 or GPAT2
   Evidence: PMID 12573444, 17170135, 17389595

61. MAR00542, EC 2.3.1.15
   (11Z,14Z)-eicosadienoyl-CoA + sn-glycerol-3-phosphate -> 1-acylglycerol-3P-11,14-eicosa + CoA  (cytosol)
   Genes: GPAM or GPAT3 or GPAT4 or GPAT2
   Evidence: PMID 12573444, 17170135, 17389595

62. MAR00543, EC 2.3.1.15
   (13Z,16Z)-docosadienoyl-CoA + sn-glycerol-3-phosphate -> 1-acylglycerol-3P-13,16-docosa + CoA  (cytosol)
   Genes: GPAM or GPAT3 or GPAT4 or GPAT2
   Evidence: PMID 12573444, 17170135, 17389595

63. MAR00544, EC 2.3.1.15
   10,13,16-docosatrienoyl-CoA + sn-glycerol-3-phosphate -> 1-acylglycerol-3P-10,13,16-docosa + CoA  (cytosol)
   Genes: GPAM or GPAT3 or GPAT4 or GPAT2
   Evidence: PMID 12573444, 17170135, 17389595

64. MAR00673, EC 2.7.1.94
   1-acylglycerol-LD-TG1 pool + ATP -> ADP + H+ + 1-acylglycerol-3P pool  (cytosol)
   Genes: AGK

65. MAR00588, EC 2.3.1.51
   1-acylglycerol-3P pool + acyl-CoA pool -> CoA + phosphatidate-LD-TAG pool  (cytosol)
   Genes: ABHD5 or AGPAT4 or MBOAT2 or AGPAT5 or AGPAT3 or AGPAT2 or MBOAT1 or LCLAT1 or AGPAT1
   Evidence: PMID 16620771 Closed in the default model.

66. MAR00596, EC 3.1.3.4
   H2O + phosphatidate-LD-TAG pool -> 1,2-diacylglycerol-LD-TAG pool + Pi  (cytosol)
   Genes: PLPP1 or LPIN2 or PLPPR2 or PLPPR4 or PLPPR3 or LPIN3 or LPIN1 or PLPP2 or PLPP5 or PLPP3 or PLPP4
   Evidence: PMID 15258914, 8403799 Closed in the default model.

67. MAR00674, EC 2.7.1.94
   1-acylglycerol-LD-PC pool + ATP -> ADP + H+ + 1-acylglycerol-3P pool  (cytosol)
   Genes: AGK

68. MAR00675, EC 2.7.1.94
   1-acylglycerol-LD-PE pool + ATP -> ADP + H+ + 1-acylglycerol-3P pool  (cytosol)
   Genes: AGK

69. MAR00676, EC 2.7.1.94
   1-acylglycerol-LD-PS pool + ATP -> ADP + H+ + 1-acylglycerol-3P pool  (cytosol)
   Genes: AGK

70. MAR00677, EC 2.7.1.94
   1-acylglycerol-LD-PI pool + ATP -> ADP + H+ + 1-acylglycerol-3P pool  (cytosol)
   Genes: AGK

71. MAR00678, EC 2.7.1.94
   1-acylglycerol-LD-SM pool + ATP -> ADP + H+ + 1-acylglycerol-3P pool  (cytosol)
   Genes: AGK

72. MAR04296, EC 4.2.3.2
   ethanolamine-phosphate + H2O -> acetaldehyde + H+ + NH3 + Pi  (cytosol)
   Genes: ETNPPL
   Evidence: PMID 5498429 Closed in the default model.

73. MAR04390, EC 3.1.3.1
   DHAP + H2O -> glycerone + Pi  (extracellular)
   Genes: ALPL or ALPP or ALPG or ALPI
   Evidence: PMID 1730777, 3042787 Closed in the default model.

74. MAR05254, EC 3.1.1.4
   H2O + PC-LD pool -> 2-lysolecithin pool + H+ + fatty acid pool  (lysosome)
   Genes: PLA2G10 or PLA2G3 or PLA2G4C or PLA2G4A or PLA2G2D or PLA2G12A or PLA2G5 or PLA2G12B or PLA2G2F or PLA2G4D or PLB1 or PLA2G4F or JMJD7-PLA2G4B or PLA2G1B or PLAAT3 or PLA2G6 or PLA2G2C or PLA2G4E or PLA2G2A or PLA2G2E or PLA2G4B
   Evidence: PMID 11275266, 14744027, 7356635 Closed in the default model.

Genes: AKR1B1, AKR1A1, ADH6, ADH1A, ADH7, ADH1B, ADH5, AKR1B10, ADH4, ADH1C, ALDH3A2, ALDH2, ALDH1B1, ALDH9A1, ALDH7A1, GPAM, GPAT3, GPAT4, GPAT2, ABHD5, AGPAT4, MBOAT2, AGPAT5, AGPAT3, AGPAT2, MBOAT1, LCLAT1, AGPAT1, PLPP1, LPIN2, PLPPR2, PLPPR4, PLPPR3, LPIN3, LPIN1, PLPP2, PLPP5, PLPP3, PLPP4, AGK, ETNPPL, ALPL, ALPP, ALPG, ALPI, PLA2G10, PLA2G3, PLA2G4C, PLA2G4A, PLA2G2D, PLA2G12A, PLA2G5, PLA2G12B, PLA2G2F, PLA2G4D, PLB1, PLA2G4F, JMJD7-PLA2G4B, PLA2G1B, PLAAT3, PLA2G6, PLA2G2C, PLA2G4E, PLA2G2A, PLA2G2E, PLA2G4B